One subsystem of AGORA2 Lactococcus garvieae 21881, a genome-scale metabolic model of Lactococcus garvieae 21881, version 2.01: 5 reactions and 5 genes.
Reactions are grouped by the subsystem they have in other AGORA2 strains.

1. ATP:1D-Myo-Inositol-1, 3, 4, 6-Tetrakisphosphate 5-Phosphotransferase, EC 2.7.1.140
   ATP + myo-inositol 1,3,4,6-tetrakisphosphate(8-) → ADP + H+ + myo-inositol 1,3,4,5,6-pentakisphosphate(10-)  (cytoplasm)
   Genes: LG21881_RS0101890 or WP_019291594.1
   Rhea 12720; KEGG R03478

2. Myo-Inositol 1-Phosphatase, EC 3.1.3.25
   H2O + 1D-myo-inositol 1-phosphate(2-) → myo-inositol + phosphate  (cytoplasm)
   Genes: WP_019292630.1 or LG21881_RS0109440
   Rhea 27673; KEGG R01185; MetaNetX MNXR101570

3. Myo-Inositol 3-Phosphatase, EC 3.1.3.25
   H2O + 1D-myo-inositol 3-phosphate(2-) → myo-inositol + phosphate  (cytoplasm)
   Genes: WP_019292630.1 or LG21881_RS0109440
   Rhea 30742; KEGG R01187; MetaNetX MNXR101574

4. Myo-Inositol 4-Phosphatase, EC 3.1.3.25
   H2O + 1D-myo-inositol 4-phosphate(2-) → myo-inositol + phosphate  (cytoplasm)
   Genes: WP_019292630.1 or LG21881_RS0109440
   Rhea 30738; KEGG R01186; MetaNetX MNXR101579

5. ATP:1-phosphatidyl-1D-myo-inositol-4-phosphate 5-phosphotransferase
   ATP + 1-phosphatidyl-1D-myo-inositol 4-phosphate(3-) ⇌ ADP + H+ + phosphatidylinositol 4,5-bisphosphate  (cytoplasm)
   Genes: WP_019292055.1

Subsystem: Inositol phosphate metabolism